One subsystem of 380_genome (pavan-kumar-s/community_modelling), a genome-scale metabolic model of an organism or community that the file does not name: 10 reactions and 5 genes.

1. (S)-Lactate:NAD+ oxidoreductase, EC 1.1.1.27
   NAD + L-Lactate <=> H+ + Pyruvate + NADH  (cytosol)
   Genes: NODE_7_263780_264658
   KEGG R00703; MetaNetX MNXR101040

2. (S)-methylmalonyl-CoA carboxy-lyase (propanoyl-CoA-forming), EC 7.2.4.3, 4.1.1.41
   H+ + D-methylmalonyl-CoA => CO2 + Propionyl-CoA  (cytosol)
   Genes: NODE_4_366025_364598 and NODE_4_363373_362258
   KEGG R00923; MetaNetX MNXR101656

3. (S)-malate hydro-lyase (fumarate-forming), EC 4.2.1.2
   L-Malate <=> H2O + Fumarate  (cytosol)
   Genes: NODE_6_184768_186015
   KEGG R01082; MetaNetX MNXR99705

4. fumarate reductase, EC 1.3.5.1
   Fumarate + Menaquinol 8 => Succinate + Menaquinone 8  (cytosol)

5. succinate dehydrogenase (menaquinol 7:0 proton), EC 1.3.5.1
   Fumarate [cytosol] + mql7 [extracellular space] <=> Succinate [cytosol] + Menaquinone 7 [extracellular space]

6. fumarate reductase, EC 1.3.5.1
   Fumarate + 2-Demethylmenaquinol 8 => Succinate + 2-Demethylmenaquinone 8  (cytosol)

7. succinate dehydrogenase (methylmenaquinol 7: 0proton), EC 1.3.5.1
   Fumarate [cytosol] + methymenaquinol 7 [extracellular space] => Succinate [cytosol] + methylmenaquinone 7 [extracellular space]

8. 3-Mercaptolactate:NAD+ oxidoreductase, EC 1.1.1.27
   NAD + 3-Mercaptolactate <=> H+ + NADH + Mercaptopyruvate  (cytosol)
   Genes: NODE_7_263780_264658
   KEGG R03104; MetaNetX MNXR107949

9. methylmalonyl-CoA carboxy-lyase, EC 7.2.4.3, 4.1.1.41
   H+ + L-methylmalonyl-CoA => CO2 + Propionyl-CoA  (cytosol)
   Genes: (NODE_4_366025_364598 and NODE_4_363373_362258) or NODE_6_223639_224868

10. S-methylmalonyl-CoA decarboxylase (sodium-transporting), EC 7.2.4.3, 4.1.1.41
   D-methylmalonyl-CoA [cytosol] + H+ [extracellular space] + Na+ [cytosol] => CO2 [cytosol] + Propionyl-CoA [cytosol] + Na+ [extracellular space]
   Genes: NODE_4_366025_364598 and NODE_4_363373_362258

Genes: NODE_7_263780_264658, NODE_4_366025_364598, NODE_4_363373_362258, NODE_6_184768_186015, NODE_6_223639_224868

Subsystem: PWY-8086-GS